A KEGG organism pathway
Organism: Pseudomonas aeruginosa UCBPP-PA14 (Prokaryotes > Bacteria > other Gammaproteobacteria > Pseudomonas)
Projected from a reference pathway through KEGG orthologs, so not all of it need apply to this organism.

## Genes
  mutS (PA14_17500): DNA mismatch repair protein MutS [K03555]
  mutL (PA14_65350): DNA mismatch repair protein MutL [K03572]
  uvrD (PA14_71870): DNA helicase II [K03657; EC 5.6.2.4]
  PA14_60080: conserved hypothetical protein [K03657; EC 5.6.2.4]
  sbcB (PA14_56080): exodeoxyribonuclease I [K01141; EC 3.1.11.1]
  xseA (PA14_15230): exodeoxyribonuclease VII large subunit [K03601; EC 3.1.11.6]
  PA14_55080: hypothetical protein [K03601; EC 3.1.11.6]
  xseB (PA14_11570): exodeoxyribonuclease VII small subunit [K03602; EC 3.1.11.6]
  recJ (PA14_16220): single-stranded-DNA-specific exonuclease RecJ [K07462; EC 3.1.-.-]
  ssb (PA14_09200): single-stranded DNA-binding protein [K03111]
  PA14_59150: putative single-stranded DNA binding protein [K03111]
  dnaE (PA14_17260): DNA polymerase III, alpha subunit [K02337; EC 2.7.7.7]
  dnaN (PA14_00020): DNA polymerase III, beta chain [K02338; EC 2.7.7.7]
  dnaX (PA14_44630): DNA polymerase subunits gamma and tau [K02343; EC 2.7.7.7]
  holA (PA14_12200): DNA polymerase III, delta subunit [K02340; EC 2.7.7.7]
  holB (PA14_25760): DNA polymerase III, delta prime subunit [K02341; EC 2.7.7.7]
  dnaQ (PA14_41050): DNA polymerase III, epsilon chain [K02342; EC 2.7.7.7]
  PA14_22380: putative nuclease [K02342; EC 2.7.7.7]
  holC (PA14_14460): DNA polymerase holoenzyme chi subunit [K02339; EC 2.7.7.7]
  lig (PA14_44660): DNA ligase [K01972; EC 6.5.1.2]

The pathway described above: Mismatch repair - Pseudomonas aeruginosa UCBPP-PA14
KEGG pathway pau03430
Class: Genetic Information Processing > Replication and repair

DNA mismatch repair (MMR) is a highly conserved biological pathway that plays a key role in maintaining genomic stability. MMR corrects DNA mismatches generated during DNA replication, thereby preventing mutations from becoming permanent in dividing cells. MMR also suppresses homologous recombination and was recently shown to play a role in DNA damage signaling. Defects in MMR are associated with genome-wide instability, predisposition to certain types of cancer including HNPCC, resistance to certain chemotherapeutic agents, and abnormalities in meiosis and sterility in mammalian systems. The Escherichia coli MMR pathway has been extensively studied and is well characterized. In E. coli, the mismatch-activated MutS-MutL-ATP complex licenses MutH to incise the nearest unmethylated GATC sequence. UvrD and an exonuclease generate a gap. This gap is filled by pol III and DNA ligase. The GATC sites are then methylated by Dam. Several human MMR proteins have been identified based on their homology to E. coli MMR proteins. These include human homologs of MutS and MutL. Although E. coli MutS and MutL proteins are homodimers, human MutS and MutL homologs are heterodimers. The role of hemimethylated dGATC sites as a signal for strand discrimination is not conserved from E. coli to human. Human MMR is presumed to be nick-directed in vivo, and is thought to discriminate daughter and template strands using a strand-specific nick.
